One subsystem of Lactobacillus parabuchneri DSM 5707 = NBRC 107865 (Tjmoutinho/Lactobacillus), a genome-scale metabolic model of Lentilactobacillus parabuchneri DSM 5707 = NBRC 107865: 18 reactions and 28 genes.
The model file names no subsystems; reactions are grouped by the subsystem or pathway that their identifiers have in BiGG, VMH, KEGG or MetaCyc, so a group may be only a fragment of its pathway.

1. ATP:L-aspartate 4-phosphotransferase, EC 2.7.2.4
   ATP + L-Aspartate ⇌ ADP + 4-Phospho-L-aspartate  (cytosol)
   Genes: (1423784_._4_._peg_._1067 or 1423784_._4_._peg_._586) or 1423784_._4_._peg_._1541

2. L-Aspartate-4-semialdehyde:NADP+ oxidoreductase (phosphorylating), EC 1.2.1.11
   NADPH + H+ + 4-Phospho-L-aspartate → NADP + Phosphate + L-Aspartate4-semialdehyde  (cytosol)
   Genes: 1423784_._4_._peg_._594 or 1423784_._4_._peg_._594

3. L-Homoserine:NAD+ oxidoreductase, EC 1.1.1.3
   NAD + L-Homoserine ⇌ NADH + H+ + L-Aspartate4-semialdehyde  (cytosol)
   Genes: 1423784_._4_._peg_._1068 or 1423784_._4_._peg_._1068

4. L-Homoserine:NADP+ oxidoreductase, EC 1.1.1.3
   NADP + L-Homoserine ⇌ NADPH + H+ + L-Aspartate4-semialdehyde  (cytosol)
   Genes: 1423784_._4_._peg_._1068 or 1423784_._4_._peg_._1068

5. ATP:(R)-glycerate 3-phosphotransferase, EC 2.7.1.31
   ATP + Glycerate ⇌ ADP + H+ + 3-Phosphoglycerate  (cytosol)
   Genes: 1423784_._4_._peg_._1126

6. 3-Phospho-D-glycerate:NAD+ 2-oxidoreductase, EC 1.1.1.95
   NAD + 3-Phosphoglycerate ⇌ NADH + H+ + 3-Phosphonooxypyruvate  (cytosol)
   Genes: 1423784_._4_._peg_._1173 or 1423784_._4_._peg_._1968 or 1423784_._4_._peg_._2093 or 1423784_._4_._peg_._2401 or 1423784_._4_._peg_._39 or 1423784_._4_._peg_._719 or 1423784_._4_._peg_._768

7. 3-Phosphoserine:2-oxoglutarate aminotransferase, EC 2.6.1.52
   2-Oxoglutarate + phosphoserine ⇌ L-Glutamate + 3-Phosphonooxypyruvate  (cytosol)
   Genes: 1423784_._4_._peg_._718

8. D-Glycerate:NADP+ 2-oxidoreductase, EC 1.1.1.79, 1.1.1.81
   NADP + Glycerate ⇌ NADPH + H+ + Hydroxypyruvate  (cytosol)
   Genes: 1423784_._4_._peg_._823 or 1423784_._4_._peg_._823

9. D-Glycerate:NAD+ 2-oxidoreductase, EC 1.1.1.26, 1.1.1.29, 1.1.1.81
   NAD + Glycerate ⇌ NADH + H+ + Hydroxypyruvate  (cytosol)
   Genes: 1423784_._4_._peg_._823 or 1423784_._4_._peg_._823 or 1423784_._4_._peg_._823

10. ATP:L-homoserine O-phosphotransferase, EC 2.7.1.39
   ATP + L-Homoserine ⇌ ADP + H+ + O-Phospho-L-homoserine  (cytosol)
   Genes: 1423784_._4_._peg_._1070 or 1423784_._4_._peg_._1936

11. O-phospho-L-homoserine phosphate-lyase (adding water;L-threonine-forming), EC 4.2.3.1, 4.2.99.2
   H2O + O-Phospho-L-homoserine → Phosphate + L-Threonine  (cytosol)
   Genes: 1423784_._4_._peg_._1069

12. rxn12191, EC 1.1.1.-, 1.1.1.1
   NADP + Choline ⇌ NADPH + H+ + Betaine aldehyde  (cytosol)
   Genes: 1423784_._4_._peg_._1514 or 1423784_._4_._peg_._2025 or 1423784_._4_._peg_._40 or 1423784_._4_._peg_._415 or 1423784_._4_._peg_._791

13. choline dehydrogenase, EC 1.1.1.1
   NAD + Choline ⇌ NADH + H+ + Betaine aldehyde  (cytosol)
   Genes: 1423784_._4_._peg_._1514 or 1423784_._4_._peg_._2025 or 1423784_._4_._peg_._40 or 1423784_._4_._peg_._415 or 1423784_._4_._peg_._791

14. D-serine ammonia-lyase, EC 4.3.1.18
   D-Serine → NH3 + Pyruvate  (cytosol)
   Genes: 1423784_._4_._peg_._1023

15. S-Adenosyl-L-methionine:glycine N-methyltransferase, EC 2.1.1.156, 2.1.1.162, 2.1.1.20
   S-Adenosyl-homocysteine + H+ + Sarcosine → S-Adenosyl-L-methionine + Glycine  (cytosol)

16. 5,10-Methylenetetrahydrofolate:glycine hydroxymethyltransferase, EC 2.1.2.1
   H2O + Glycine + 5-10-Methylenetetrahydrofolate ⇌ L-Serine + Tetrahydrofolate  (cytosol)
   Genes: 1423784_._4_._peg_._86

17. L-serine hydro-lyase [adding 1-C-(indol-3-yl)glycerol 3-phosphate; L-tryptophan and glyceraldehyde-3-phosphate-forming], EC 4.2.1.20
   L-Serine + Indoleglycerol phosphate → H2O + L-Tryptophan + Glyceraldehyde3-phosphate  (cytosol)
   Genes: 1423784_._4_._peg_._975 and 1423784_._4_._peg_._976

18. S-aminomethyldihydrolipoylprotein:(6S)-tetrahydrofolate aminomethyltransferase (ammonia-forming), EC 2.1.2.10
   Tetrahydrofolate + S-Aminomethyldihydrolipoylprotein → NH3 + 5-10-Methylenetetrahydrofolate + Dihydrolipolprotein  (cytosol)
   Genes: 1423784_._4_._peg_._1832

Subsystem: Glycine, serine and threonine metabolism